AGORA2 Escherichia coli DEC7B: Tyrosine metabolism
Organism: Escherichia coli DEC7B
19 reactions and 31 genes.

1. 3, 4-Dihydroxyphenylethyleneglycol:NAD+ Oxidoreductase, EC 1.1.1.1
   3,4-Dihydroxymandelaldehyde + H+ + NADH <=> 3,4-Dihydroxyphenylethyleneglycol + NAD+  (cytosol)
   Genes: WP_001058802.1 or ECDEC7B_RS06015 or ECDEC7B_RS21795 or ECDEC7B_RS17370 or ECDEC7B_RS02600 or ECDEC7B_RS16380 or WP_000741518.1

2. 3-Hydroxyphenylacetate,NADH:oxygen oxidoreductase (3-hydroxylating), EC 1.14.13.3
   3-Hydroxyphenylacetate + H+ + NADH + O2 => (3,4-dihydroxyphenyl)acetate + H2O + NAD+  (cytosol)
   Genes: ECDEC7B_RS02305

3. 3,4-dihydroxyphenylacetate 2,3-dioxygenase, EC 1.13.11.15
   (3,4-dihydroxyphenyl)acetate + O2 => 5-Carboxymethyl-2-hydroxymuconate semialdehyde + H+  (cytosol)
   Genes: (ECDEC7B_RS02275 or WP_000516990.1) or (ECDEC7B_RS02275 or WP_000516990.1)

4. 4 carboxy 2 hydroxymuconate 6 semialdehyde dehydrogenase, EC 1.1.1.312
   5-Carboxymethyl-2-hydroxymuconate semialdehyde + H2O + NAD+ => 5-Carboxymethyl-2-hydroxymuconate + 2 H+ + NADH  (cytosol)
   Genes: ECDEC7B_RS02270 or WP_000757512.1

5. 5 carboxymethyl 2 hydroxymuconate delta isomerase, EC 5.3.3.10
   5-Carboxymethyl-2-hydroxymuconate <=> 5-Carboxy-2-oxohept-3-enedioate  (cytosol)
   Genes: ECDEC7B_RS02280

6. 5 carboxy 2 oxohept 3 enedioate decarboxylation, EC 4.1.1.68
   5-Carboxy-2-oxohept-3-enedioate + H+ => 2-Hydroxyhepta-2-4-dienedioate + CO2  (cytosol)
   Genes: ECDEC7B_RS02265

7. 2-hydroxyhepta-2,4-diene-1,7-dioate isomerase, EC 4.1.1.68
   2-Hydroxyhepta-2-4-dienedioate <=> 2-Oxohept-3-ene-1,7-dioate  (cytosol)
   Genes: ECDEC7B_RS02265 or WP_000679090.1

8. 2-oxo-hept-3-ene-1,7-dioate hydratase, EC 4.2.1.-
   2-Oxohept-3-ene-1,7-dioate + H2O => 2,4-Dihydroxyhept-2-enedioate  (cytosol)
   Genes: WP_000459750.1 or ECDEC7B_RS02285

9. 2,4-dihydroxyhept-2-ene-1,7-dioic acid aldolase, EC 4.1.2.52
   2,4-Dihydroxyhept-2-enedioate => Pyruvate + Succinic semialdehyde  (cytosol)
   Genes: ECDEC7B_RS02290

10. Arogenate dehydrogenase (NAD+), EC 1.3.1.43
   L-Arogenate + NAD+ <=> CO2 + NADH + L-tyrosine  (cytosol)
   Genes: 868166.3.2793_10_23.peg

11. 2-iminoacetate synthase
   S-Adenosyl-L-methionine + NADPH + L-tyrosine <=> 5-Deoxyadenosine + H+ + Iminoglycine + L-methionine + NADP+ + p-Cresol  (cytosol)
   Genes: 868166.3.4212.peg

12. Tyrosine Transaminase, EC 2.6.1.1, 2.6.1.5, 2.6.1.57, 2.6.1.9
   2-Oxoglutarate + L-tyrosine <=> 3-(4-hydroxyphenyl)pyruvate + L-glutamate  (cytosol)
   Genes: 868166.3.1047_21.peg or 868166.3.1531_21.peg or 868166.3.2221_20.peg or 868166.3.4286_16.peg or 868166.3.4570_21.peg

13. 4-Hydroxyphenylpyruvate:Oxygen Oxidoreductase, EC 1.13.11.27
   3-(4-hydroxyphenyl)pyruvate + O2 => CO2 + homogentisate  (cytosol)
   Genes: ECDEC7B_RS02860 or ECDEC7B_RS02860

14. 4-Hydroxyphenylpyruvate:oxygen oxidoreductase (decarboxylating)
   2 3-(4-hydroxyphenyl)pyruvate + O2 => 2 4-hydroxyphenylacetate + 2 CO2  (cytosol)
   Genes: WP_000815362.1

15. 4-hydroxyphenylacetate,nadh[c]:oxygen oxidoreductase (3-hydroxylating), EC 1.14.13.3
   4-hydroxyphenylacetate + H+ + NADH + O2 => (3,4-dihydroxyphenyl)acetate + H2O + NAD+  (cytosol)
   Genes: ECDEC7B_RS02305

16. 3-Maleylpyruvate cis-trans-isomerase
   Maleylpyruvate <=> 3-Fumarylpyruvate  (cytosol)
   Genes: WP_000969414.1 or WP_000861334.1

17. prephenate dehydrogenase, EC 1.3.1.12
   NAD+ + Prephenate => 3-(4-hydroxyphenyl)pyruvate + CO2 + NADH  (cytosol)
   Genes: 868166.3.2793_10_23.peg

18. PrephenateNADP+ oxidoreductase(decarboxylating), EC 1.3.1.13
   NADP+ + Prephenate => 3-(4-hydroxyphenyl)pyruvate + CO2 + NADPH  (cytosol)
   Genes: ECDEC7B_RS10760

19. Tyramine:Oxygen Oxidoreductase (Deaminating) (Flavin-Containing) (Cytosol), EC 1.4.3.21, 1.4.3.4, 1.4.9.2, 1.4.99.4
   H2O + O2 + Tyramine => (4-hydroxyphenyl)acetaldehyde + Hydrogen peroxide + Ammonium  (cytosol)
   Genes: ECDEC7B_RS16795